Glycerolipid metabolism in Saccharomyces cerevisiae S288C (part 2 of 3)
Subsystem of The Consensus Genome-Scale Metabolic Model of Yeast (hongzhonglu/digital_cell_course), a genome-scale metabolic model of Saccharomyces cerevisiae S288C. It holds 344 reactions and 27 genes.

- diglyceride (1-16:0, 2-18:1) + phosphatidylethanolamine (1-16:0, 2-16:1) <-> triglyceride (1-16:0, 2-18:1, 3-16:1) + 1-acylglycerophosphoethanolamine (16:0) in the endoplasmic reticulum membrane. PE (1-16:0, 2-16:1) diacylglycerol (1-16:0, 2-18:1) acyltransferase, ER membrane (EC 2.3.1.158), encoded by LRO1. PMID 22345606.
- diglyceride (1-16:0, 2-18:1) + phosphatidylethanolamine (1-16:1, 2-16:1) <-> triglyceride (1-16:0, 2-18:1, 3-16:1) + 1-acylglycerophosphoethanolamine (16:1) in the endoplasmic reticulum membrane. PE (1-16:1, 2-16:1) diacylglycerol (1-16:0, 2-18:1) acyltransferase, ER membrane (EC 2.3.1.158), encoded by LRO1. PMID 22345606.
- diglyceride (1-16:0, 2-18:1) + phosphatidylethanolamine (1-18:0, 2-16:1) <-> triglyceride (1-16:0, 2-18:1, 3-16:1) + 1-acylglycerophosphoethanolamine (18:0) in the endoplasmic reticulum membrane. PE (1-18:0, 2-16:1) diacylglycerol (1-16:0, 2-18:1) acyltransferase, ER membrane (EC 2.3.1.158), encoded by LRO1. PMID 22345606.
- diglyceride (1-16:0, 2-18:1) + phosphatidylethanolamine (1-18:1, 2-16:1) <-> triglyceride (1-16:0, 2-18:1, 3-16:1) + 1-acylglycerophosphoethanolamine (18:1) in the endoplasmic reticulum membrane. PE (1-18:1, 2-16:1) diacylglycerol (1-16:0, 2-18:1) acyltransferase, ER membrane (EC 2.3.1.158), encoded by LRO1. PMID 22345606.
- diglyceride (1-16:0, 2-18:1) + phosphatidylcholine (1-16:0, 2-16:1) <-> triglyceride (1-16:0, 2-18:1, 3-16:1) + 1-acylglycerophosphocholine (16:0) in the endoplasmic reticulum membrane. PC (1-16:0, 2-16:1) diacylglycerol (1-16:0, 2-18:1) acyltransferase, ER membrane (EC 2.3.1.158), encoded by LRO1. PMID 22345606.
- diglyceride (1-16:0, 2-18:1) + phosphatidylcholine (1-16:1, 2-16:1) <-> triglyceride (1-16:0, 2-18:1, 3-16:1) + 1-acylglycerophosphocholine (16:1) in the endoplasmic reticulum membrane. PC (1-16:1, 2-16:1) diacylglycerol (1-16:0, 2-18:1) acyltransferase, ER membrane (EC 2.3.1.158), encoded by LRO1. PMID 22345606.
- diglyceride (1-16:0, 2-18:1) + phosphatidylcholine (1-18:1, 2-16:1) <-> triglyceride (1-16:0, 2-18:1, 3-16:1) + 1-acylglycerophosphocholine (18:1) in the endoplasmic reticulum membrane. PC (1-18:1, 2-16:1) diacylglycerol (1-16:0, 2-18:1) acyltransferase, ER membrane (EC 2.3.1.158), encoded by LRO1. PMID 22345606.
- diglyceride (1-16:0, 2-18:1) + phosphatidylcholine (1-18:1, 2-18:1) <-> triglyceride (1-16:0, 2-18:1, 3-18:1) + 1-acylglycerophosphocholine (18:1) in the endoplasmic reticulum membrane. PC (1-18:1, 2-18:1) diacylglycerol (1-16:0, 2-18:1) acyltransferase, ER membrane (EC 2.3.1.158), encoded by LRO1. PMID 22345606.
- diglyceride (1-16:0, 2-18:1) + phosphatidylethanolamine (1-16:0, 2-18:1) <-> triglyceride (1-16:0, 2-18:1, 3-18:1) + 1-acylglycerophosphoethanolamine (16:0) in the endoplasmic reticulum membrane. PE (1-16:0, 2-18:1) diacylglycerol (1-16:0, 2-18:1) acyltransferase, ER membrane (EC 2.3.1.158), encoded by LRO1. PMID 22345606.
- diglyceride (1-16:0, 2-18:1) + phosphatidylethanolamine (1-16:1, 2-18:1) <-> triglyceride (1-16:0, 2-18:1, 3-18:1) + 1-acylglycerophosphoethanolamine (16:1) in the endoplasmic reticulum membrane. PE (1-16:1, 2-18:1) diacylglycerol (1-16:0, 2-18:1) acyltransferase, ER membrane (EC 2.3.1.158), encoded by LRO1. PMID 22345606.
- diglyceride (1-16:0, 2-18:1) + phosphatidylethanolamine (1-18:0, 2-18:1) <-> triglyceride (1-16:0, 2-18:1, 3-18:1) + 1-acylglycerophosphoethanolamine (18:0) in the endoplasmic reticulum membrane. PE (1-18:0, 2-18:1) diacylglycerol (1-16:0, 2-18:1) acyltransferase, ER membrane (EC 2.3.1.158), encoded by LRO1. PMID 22345606.
- diglyceride (1-16:0, 2-18:1) + phosphatidylethanolamine (1-18:1, 2-18:1) <-> triglyceride (1-16:0, 2-18:1, 3-18:1) + 1-acylglycerophosphoethanolamine (18:1) in the endoplasmic reticulum membrane. PE (1-18:1, 2-18:1) diacylglycerol (1-16:0, 2-18:1) acyltransferase, ER membrane (EC 2.3.1.158), encoded by LRO1. PMID 22345606.
- diglyceride (1-16:0, 2-18:1) + phosphatidylcholine (1-16:0, 2-18:1) <-> triglyceride (1-16:0, 2-18:1, 3-18:1) + 1-acylglycerophosphocholine (16:0) in the endoplasmic reticulum membrane. PC (1-16:0, 2-18:1) diacylglycerol (1-16:0, 2-18:1) acyltransferase, ER membrane (EC 2.3.1.158), encoded by LRO1. PMID 22345606.
- diglyceride (1-16:0, 2-18:1) + phosphatidylcholine (1-16:1, 2-18:1) <-> triglyceride (1-16:0, 2-18:1, 3-18:1) + 1-acylglycerophosphocholine (16:1) in the endoplasmic reticulum membrane. PC (1-16:1, 2-18:1) diacylglycerol (1-16:0, 2-18:1) acyltransferase, ER membrane (EC 2.3.1.158), encoded by LRO1. PMID 22345606.
- diglyceride (1-16:0, 2-18:1) + phosphatidylcholine (1-18:0, 2-18:1) <-> triglyceride (1-16:0, 2-18:1, 3-18:1) + 1-acylglycerophosphocholine (18:0) in the endoplasmic reticulum membrane. PC (1-18:0, 2-18:1) diacylglycerol (1-16:0, 2-18:1) acyltransferase, ER membrane (EC 2.3.1.158), encoded by LRO1. PMID 22345606.
- diglyceride (1-16:1, 2-18:1) + phosphatidylcholine (1-18:0, 2-16:1) <-> triglyceride (1-16:1, 2-18:1, 3-16:1) + 1-acylglycerophosphocholine (18:0) in the endoplasmic reticulum membrane. PC (1-18:0, 2-16:1) diacylglycerol (1-16:1, 2-18:1) acyltransferase, ER membrane (EC 2.3.1.158), encoded by LRO1. PMID 22345606.
- diglyceride (1-16:1, 2-18:1) + phosphatidylethanolamine (1-16:0, 2-16:1) <-> triglyceride (1-16:1, 2-18:1, 3-16:1) + 1-acylglycerophosphoethanolamine (16:0) in the endoplasmic reticulum membrane. PE (1-16:0, 2-16:1) diacylglycerol (1-16:1, 2-18:1) acyltransferase, ER membrane (EC 2.3.1.158), encoded by LRO1. PMID 22345606.
- diglyceride (1-16:1, 2-18:1) + phosphatidylethanolamine (1-16:1, 2-16:1) <-> triglyceride (1-16:1, 2-18:1, 3-16:1) + 1-acylglycerophosphoethanolamine (16:1) in the endoplasmic reticulum membrane. PE (1-16:1, 2-16:1) diacylglycerol (1-16:1, 2-18:1) acyltransferase, ER membrane (EC 2.3.1.158), encoded by LRO1. PMID 22345606.
- diglyceride (1-16:1, 2-18:1) + phosphatidylethanolamine (1-18:0, 2-16:1) <-> triglyceride (1-16:1, 2-18:1, 3-16:1) + 1-acylglycerophosphoethanolamine (18:0) in the endoplasmic reticulum membrane. PE (1-18:0, 2-16:1) diacylglycerol (1-16:1, 2-18:1) acyltransferase, ER membrane (EC 2.3.1.158), encoded by LRO1. PMID 22345606.
- diglyceride (1-16:1, 2-18:1) + phosphatidylethanolamine (1-18:1, 2-16:1) <-> triglyceride (1-16:1, 2-18:1, 3-16:1) + 1-acylglycerophosphoethanolamine (18:1) in the endoplasmic reticulum membrane. PE (1-18:1, 2-16:1) diacylglycerol (1-16:1, 2-18:1) acyltransferase, ER membrane (EC 2.3.1.158), encoded by LRO1. PMID 22345606.
- diglyceride (1-16:1, 2-18:1) + phosphatidylcholine (1-16:0, 2-16:1) <-> triglyceride (1-16:1, 2-18:1, 3-16:1) + 1-acylglycerophosphocholine (16:0) in the endoplasmic reticulum membrane. PC (1-16:0, 2-16:1) diacylglycerol (1-16:1, 2-18:1) acyltransferase, ER membrane (EC 2.3.1.158), encoded by LRO1. PMID 22345606.
- diglyceride (1-16:1, 2-18:1) + phosphatidylcholine (1-16:1, 2-16:1) <-> triglyceride (1-16:1, 2-18:1, 3-16:1) + 1-acylglycerophosphocholine (16:1) in the endoplasmic reticulum membrane. PC (1-16:1, 2-16:1) diacylglycerol (1-16:1, 2-18:1) acyltransferase, ER membrane (EC 2.3.1.158), encoded by LRO1. PMID 22345606.
- diglyceride (1-16:1, 2-18:1) + phosphatidylcholine (1-18:1, 2-16:1) <-> triglyceride (1-16:1, 2-18:1, 3-16:1) + 1-acylglycerophosphocholine (18:1) in the endoplasmic reticulum membrane. PC (1-18:1, 2-16:1) diacylglycerol (1-16:1, 2-18:1) acyltransferase, ER membrane (EC 2.3.1.158), encoded by LRO1. PMID 22345606.
- diglyceride (1-16:1, 2-18:1) + phosphatidylcholine (1-18:1, 2-18:1) <-> triglyceride (1-16:1, 2-18:1, 3-18:1) + 1-acylglycerophosphocholine (18:1) in the endoplasmic reticulum membrane. PC (1-18:1, 2-18:1) diacylglycerol (1-16:1, 2-18:1) acyltransferase, ER membrane (EC 2.3.1.158), encoded by LRO1. PMID 22345606.
- diglyceride (1-16:1, 2-18:1) + phosphatidylethanolamine (1-16:0, 2-18:1) <-> triglyceride (1-16:1, 2-18:1, 3-18:1) + 1-acylglycerophosphoethanolamine (16:0) in the endoplasmic reticulum membrane. PE (1-16:0, 2-18:1) diacylglycerol (1-16:1, 2-18:1) acyltransferase, ER membrane (EC 2.3.1.158), encoded by LRO1. PMID 22345606.
- diglyceride (1-16:1, 2-18:1) + phosphatidylethanolamine (1-16:1, 2-18:1) <-> triglyceride (1-16:1, 2-18:1, 3-18:1) + 1-acylglycerophosphoethanolamine (16:1) in the endoplasmic reticulum membrane. PE (1-16:1, 2-18:1) diacylglycerol (1-16:1, 2-18:1) acyltransferase, ER membrane (EC 2.3.1.158), encoded by LRO1. PMID 22345606.
- diglyceride (1-16:1, 2-18:1) + phosphatidylethanolamine (1-18:0, 2-18:1) <-> triglyceride (1-16:1, 2-18:1, 3-18:1) + 1-acylglycerophosphoethanolamine (18:0) in the endoplasmic reticulum membrane. PE (1-18:0, 2-18:1) diacylglycerol (1-16:1, 2-18:1) acyltransferase, ER membrane (EC 2.3.1.158), encoded by LRO1. PMID 22345606.
- diglyceride (1-16:1, 2-18:1) + phosphatidylethanolamine (1-18:1, 2-18:1) <-> triglyceride (1-16:1, 2-18:1, 3-18:1) + 1-acylglycerophosphoethanolamine (18:1) in the endoplasmic reticulum membrane. PE (1-18:1, 2-18:1) diacylglycerol (1-16:1, 2-18:1) acyltransferase, ER membrane (EC 2.3.1.158), encoded by LRO1. PMID 22345606.
- diglyceride (1-16:1, 2-18:1) + phosphatidylcholine (1-16:0, 2-18:1) <-> triglyceride (1-16:1, 2-18:1, 3-18:1) + 1-acylglycerophosphocholine (16:0) in the endoplasmic reticulum membrane. PC (1-16:0, 2-18:1) diacylglycerol (1-16:1, 2-18:1) acyltransferase, ER membrane (EC 2.3.1.158), encoded by LRO1. PMID 22345606.
- diglyceride (1-16:1, 2-18:1) + phosphatidylcholine (1-16:1, 2-18:1) <-> triglyceride (1-16:1, 2-18:1, 3-18:1) + 1-acylglycerophosphocholine (16:1) in the endoplasmic reticulum membrane. PC (1-16:1, 2-18:1) diacylglycerol (1-16:1, 2-18:1) acyltransferase, ER membrane (EC 2.3.1.158), encoded by LRO1. PMID 22345606.
- diglyceride (1-16:1, 2-18:1) + phosphatidylcholine (1-18:0, 2-18:1) <-> triglyceride (1-16:1, 2-18:1, 3-18:1) + 1-acylglycerophosphocholine (18:0) in the endoplasmic reticulum membrane. PC (1-18:0, 2-18:1) diacylglycerol (1-16:1, 2-18:1) acyltransferase, ER membrane (EC 2.3.1.158), encoded by LRO1. PMID 22345606.
- diglyceride (1-18:0, 2-18:1) + phosphatidylcholine (1-18:0, 2-16:1) <-> triglyceride (1-18:0, 2-18:1, 3-16:1) + 1-acylglycerophosphocholine (18:0) in the endoplasmic reticulum membrane. PC (1-18:0, 2-16:1) diacylglycerol (1-18:0, 2-18:1) acyltransferase, ER membrane (EC 2.3.1.158), encoded by LRO1. PMID 22345606.
- diglyceride (1-18:0, 2-18:1) + phosphatidylethanolamine (1-16:0, 2-16:1) <-> triglyceride (1-18:0, 2-18:1, 3-16:1) + 1-acylglycerophosphoethanolamine (16:0) in the endoplasmic reticulum membrane. PE (1-16:0, 2-16:1) diacylglycerol (1-18:0, 2-18:1) acyltransferase, ER membrane (EC 2.3.1.158), encoded by LRO1. PMID 22345606.
- diglyceride (1-18:0, 2-18:1) + phosphatidylethanolamine (1-16:1, 2-16:1) <-> triglyceride (1-18:0, 2-18:1, 3-16:1) + 1-acylglycerophosphoethanolamine (16:1) in the endoplasmic reticulum membrane. PE (1-16:1, 2-16:1) diacylglycerol (1-18:0, 2-18:1) acyltransferase, ER membrane (EC 2.3.1.158), encoded by LRO1. PMID 22345606.
- diglyceride (1-18:0, 2-18:1) + phosphatidylethanolamine (1-18:0, 2-16:1) <-> triglyceride (1-18:0, 2-18:1, 3-16:1) + 1-acylglycerophosphoethanolamine (18:0) in the endoplasmic reticulum membrane. PE (1-18:0, 2-16:1) diacylglycerol (1-18:0, 2-18:1) acyltransferase, ER membrane (EC 2.3.1.158), encoded by LRO1. PMID 22345606.
- diglyceride (1-18:0, 2-18:1) + phosphatidylethanolamine (1-18:1, 2-16:1) <-> triglyceride (1-18:0, 2-18:1, 3-16:1) + 1-acylglycerophosphoethanolamine (18:1) in the endoplasmic reticulum membrane. PE (1-18:1, 2-16:1) diacylglycerol (1-18:0, 2-18:1) acyltransferase, ER membrane (EC 2.3.1.158), encoded by LRO1. PMID 22345606.
- diglyceride (1-18:0, 2-18:1) + phosphatidylcholine (1-16:0, 2-16:1) <-> triglyceride (1-18:0, 2-18:1, 3-16:1) + 1-acylglycerophosphocholine (16:0) in the endoplasmic reticulum membrane. PC (1-16:0, 2-16:1) diacylglycerol (1-18:0, 2-18:1) acyltransferase, ER membrane (EC 2.3.1.158), encoded by LRO1. PMID 22345606.
- diglyceride (1-18:0, 2-18:1) + phosphatidylcholine (1-16:1, 2-16:1) <-> triglyceride (1-18:0, 2-18:1, 3-16:1) + 1-acylglycerophosphocholine (16:1) in the endoplasmic reticulum membrane. PC (1-16:1, 2-16:1) diacylglycerol (1-18:0, 2-18:1) acyltransferase, ER membrane (EC 2.3.1.158), encoded by LRO1. PMID 22345606.
- diglyceride (1-18:0, 2-18:1) + phosphatidylcholine (1-18:1, 2-16:1) <-> triglyceride (1-18:0, 2-18:1, 3-16:1) + 1-acylglycerophosphocholine (18:1) in the endoplasmic reticulum membrane. PC (1-18:1, 2-16:1) diacylglycerol (1-18:0, 2-18:1) acyltransferase, ER membrane (EC 2.3.1.158), encoded by LRO1. PMID 22345606.
- diglyceride (1-18:0, 2-18:1) + phosphatidylcholine (1-18:1, 2-18:1) <-> triglyceride (1-18:0, 2-18:1, 3-18:1) + 1-acylglycerophosphocholine (18:1) in the endoplasmic reticulum membrane. PC (1-18:1, 2-18:1) diacylglycerol (1-18:0, 2-18:1) acyltransferase, ER membrane (EC 2.3.1.158), encoded by LRO1. PMID 22345606.
- diglyceride (1-18:0, 2-18:1) + phosphatidylethanolamine (1-16:0, 2-18:1) <-> triglyceride (1-18:0, 2-18:1, 3-18:1) + 1-acylglycerophosphoethanolamine (16:0) in the endoplasmic reticulum membrane. PE (1-16:0, 2-18:1) diacylglycerol (1-18:0, 2-18:1) acyltransferase, ER membrane (EC 2.3.1.158), encoded by LRO1. PMID 22345606.
- diglyceride (1-18:0, 2-18:1) + phosphatidylethanolamine (1-16:1, 2-18:1) <-> triglyceride (1-18:0, 2-18:1, 3-18:1) + 1-acylglycerophosphoethanolamine (16:1) in the endoplasmic reticulum membrane. PE (1-16:1, 2-18:1) diacylglycerol (1-18:0, 2-18:1) acyltransferase, ER membrane (EC 2.3.1.158), encoded by LRO1. PMID 22345606.
- diglyceride (1-18:0, 2-18:1) + phosphatidylethanolamine (1-18:0, 2-18:1) <-> triglyceride (1-18:0, 2-18:1, 3-18:1) + 1-acylglycerophosphoethanolamine (18:0) in the endoplasmic reticulum membrane. PE (1-18:0, 2-18:1) diacylglycerol (1-18:0, 2-18:1) acyltransferase, ER membrane (EC 2.3.1.158), encoded by LRO1. PMID 22345606.
- diglyceride (1-18:0, 2-18:1) + phosphatidylethanolamine (1-18:1, 2-18:1) <-> triglyceride (1-18:0, 2-18:1, 3-18:1) + 1-acylglycerophosphoethanolamine (18:1) in the endoplasmic reticulum membrane. PE (1-18:1, 2-18:1) diacylglycerol (1-18:0, 2-18:1) acyltransferase, ER membrane (EC 2.3.1.158), encoded by LRO1. PMID 22345606.
- diglyceride (1-18:0, 2-18:1) + phosphatidylcholine (1-16:0, 2-18:1) <-> triglyceride (1-18:0, 2-18:1, 3-18:1) + 1-acylglycerophosphocholine (16:0) in the endoplasmic reticulum membrane. PC (1-16:0, 2-18:1) diacylglycerol (1-18:0, 2-18:1) acyltransferase, ER membrane (EC 2.3.1.158), encoded by LRO1. PMID 22345606.
- diglyceride (1-18:0, 2-18:1) + phosphatidylcholine (1-16:1, 2-18:1) <-> triglyceride (1-18:0, 2-18:1, 3-18:1) + 1-acylglycerophosphocholine (16:1) in the endoplasmic reticulum membrane. PC (1-16:1, 2-18:1) diacylglycerol (1-18:0, 2-18:1) acyltransferase, ER membrane (EC 2.3.1.158), encoded by LRO1. PMID 22345606.
- diglyceride (1-18:0, 2-18:1) + phosphatidylcholine (1-18:0, 2-18:1) <-> triglyceride (1-18:0, 2-18:1, 3-18:1) + 1-acylglycerophosphocholine (18:0) in the endoplasmic reticulum membrane. PC (1-18:0, 2-18:1) diacylglycerol (1-18:0, 2-18:1) acyltransferase, ER membrane (EC 2.3.1.158), encoded by LRO1. PMID 22345606.
- diglyceride (1-18:1, 2-18:1) + phosphatidylcholine (1-18:0, 2-16:1) <-> triglyceride (1-18:1, 2-18:1, 3-16:1) + 1-acylglycerophosphocholine (18:0) in the endoplasmic reticulum membrane. PC (1-18:0, 2-16:1) diacylglycerol (1-18:1, 2-18:1) acyltransferase, ER membrane (EC 2.3.1.158), encoded by LRO1. PMID 22345606.
- diglyceride (1-18:1, 2-18:1) + phosphatidylethanolamine (1-16:0, 2-16:1) <-> triglyceride (1-18:1, 2-18:1, 3-16:1) + 1-acylglycerophosphoethanolamine (16:0) in the endoplasmic reticulum membrane. PE (1-16:0, 2-16:1) diacylglycerol (1-18:1, 2-18:1) acyltransferase, ER membrane (EC 2.3.1.158), encoded by LRO1. PMID 22345606.
- diglyceride (1-18:1, 2-18:1) + phosphatidylethanolamine (1-16:1, 2-16:1) <-> triglyceride (1-18:1, 2-18:1, 3-16:1) + 1-acylglycerophosphoethanolamine (16:1) in the endoplasmic reticulum membrane. PE (1-16:1, 2-16:1) diacylglycerol (1-18:1, 2-18:1) acyltransferase, ER membrane (EC 2.3.1.158), encoded by LRO1. PMID 22345606.
- diglyceride (1-18:1, 2-18:1) + phosphatidylethanolamine (1-18:0, 2-16:1) <-> triglyceride (1-18:1, 2-18:1, 3-16:1) + 1-acylglycerophosphoethanolamine (18:0) in the endoplasmic reticulum membrane. PE (1-18:0, 2-16:1) diacylglycerol (1-18:1, 2-18:1) acyltransferase, ER membrane (EC 2.3.1.158), encoded by LRO1. PMID 22345606.
- diglyceride (1-18:1, 2-18:1) + phosphatidylethanolamine (1-18:1, 2-16:1) <-> triglyceride (1-18:1, 2-18:1, 3-16:1) + 1-acylglycerophosphoethanolamine (18:1) in the endoplasmic reticulum membrane. PE (1-18:1, 2-16:1) diacylglycerol (1-18:1, 2-18:1) acyltransferase, ER membrane (EC 2.3.1.158), encoded by LRO1. PMID 22345606.
- diglyceride (1-18:1, 2-18:1) + phosphatidylcholine (1-16:0, 2-16:1) <-> triglyceride (1-18:1, 2-18:1, 3-16:1) + 1-acylglycerophosphocholine (16:0) in the endoplasmic reticulum membrane. PC (1-16:0, 2-16:1) diacylglycerol (1-18:1, 2-18:1) acyltransferase, ER membrane (EC 2.3.1.158), encoded by LRO1. PMID 22345606.
- diglyceride (1-18:1, 2-18:1) + phosphatidylcholine (1-16:1, 2-16:1) <-> triglyceride (1-18:1, 2-18:1, 3-16:1) + 1-acylglycerophosphocholine (16:1) in the endoplasmic reticulum membrane. PC (1-16:1, 2-16:1) diacylglycerol (1-18:1, 2-18:1) acyltransferase, ER membrane (EC 2.3.1.158), encoded by LRO1. PMID 22345606.
- diglyceride (1-18:1, 2-18:1) + phosphatidylcholine (1-18:1, 2-16:1) <-> triglyceride (1-18:1, 2-18:1, 3-16:1) + 1-acylglycerophosphocholine (18:1) in the endoplasmic reticulum membrane. PC (1-18:1, 2-16:1) diacylglycerol (1-18:1, 2-18:1) acyltransferase, ER membrane (EC 2.3.1.158), encoded by LRO1. PMID 22345606.
- diglyceride (1-18:1, 2-18:1) + phosphatidylcholine (1-18:1, 2-18:1) <-> triglyceride (1-18:1, 2-18:1, 3-18:1) + 1-acylglycerophosphocholine (18:1) in the endoplasmic reticulum membrane. PC (1-18:1, 2-18:1) diacylglycerol (1-18:1, 2-18:1) acyltransferase, ER membrane (EC 2.3.1.158), encoded by LRO1. PMID 22345606.
- diglyceride (1-18:1, 2-18:1) + phosphatidylethanolamine (1-16:0, 2-18:1) <-> triglyceride (1-18:1, 2-18:1, 3-18:1) + 1-acylglycerophosphoethanolamine (16:0) in the endoplasmic reticulum membrane. PE (1-16:0, 2-18:1) diacylglycerol (1-18:1, 2-18:1) acyltransferase, ER membrane (EC 2.3.1.158), encoded by LRO1. PMID 22345606.
- diglyceride (1-18:1, 2-18:1) + phosphatidylethanolamine (1-16:1, 2-18:1) <-> triglyceride (1-18:1, 2-18:1, 3-18:1) + 1-acylglycerophosphoethanolamine (16:1) in the endoplasmic reticulum membrane. PE (1-16:1, 2-18:1) diacylglycerol (1-18:1, 2-18:1) acyltransferase, ER membrane (EC 2.3.1.158), encoded by LRO1. PMID 22345606.
- diglyceride (1-18:1, 2-18:1) + phosphatidylethanolamine (1-18:0, 2-18:1) <-> triglyceride (1-18:1, 2-18:1, 3-18:1) + 1-acylglycerophosphoethanolamine (18:0) in the endoplasmic reticulum membrane. PE (1-18:0, 2-18:1) diacylglycerol (1-18:1, 2-18:1) acyltransferase, ER membrane (EC 2.3.1.158), encoded by LRO1. PMID 22345606.
- diglyceride (1-18:1, 2-18:1) + phosphatidylethanolamine (1-18:1, 2-18:1) <-> triglyceride (1-18:1, 2-18:1, 3-18:1) + 1-acylglycerophosphoethanolamine (18:1) in the endoplasmic reticulum membrane. PE (1-18:1, 2-18:1) diacylglycerol (1-18:1, 2-18:1) acyltransferase, ER membrane (EC 2.3.1.158), encoded by LRO1. PMID 22345606.
- diglyceride (1-18:1, 2-18:1) + phosphatidylcholine (1-16:0, 2-18:1) <-> triglyceride (1-18:1, 2-18:1, 3-18:1) + 1-acylglycerophosphocholine (16:0) in the endoplasmic reticulum membrane. PC (1-16:0, 2-18:1) diacylglycerol (1-18:1, 2-18:1) acyltransferase, ER membrane (EC 2.3.1.158), encoded by LRO1. PMID 22345606.
- diglyceride (1-18:1, 2-18:1) + phosphatidylcholine (1-16:1, 2-18:1) <-> triglyceride (1-18:1, 2-18:1, 3-18:1) + 1-acylglycerophosphocholine (16:1) in the endoplasmic reticulum membrane. PC (1-16:1, 2-18:1) diacylglycerol (1-18:1, 2-18:1) acyltransferase, ER membrane (EC 2.3.1.158), encoded by LRO1. PMID 22345606.
- diglyceride (1-18:1, 2-18:1) + phosphatidylcholine (1-18:0, 2-18:1) <-> triglyceride (1-18:1, 2-18:1, 3-18:1) + 1-acylglycerophosphocholine (18:0) in the endoplasmic reticulum membrane. PC (1-18:0, 2-18:1) diacylglycerol (1-18:1, 2-18:1) acyltransferase, ER membrane (EC 2.3.1.158), encoded by LRO1. PMID 22345606.
- palmitoleoyl-CoA(4-) + diglyceride (1-16:0, 2-18:1) -> coenzyme A + triglyceride (1-16:0, 2-18:1, 3-16:1) in the endoplasmic reticulum membrane. diacylglycerol acyltransferase (1-16:0, 2-18:1, 3-16:1), ER membrane (EC 2.3.1.20, 2.3.1.22, 2.3.1.26), encoded by ARE1 or ARE2 or DGA1. PMID 22345606.
- palmitoleoyl-CoA(4-) + diglyceride (1-16:1, 2-16:1) -> coenzyme A + triglyceride (1-16:1, 2-16:1, 3-16:1) in the endoplasmic reticulum membrane. diacylglycerol acyltransferase (1-16:1, 2-16:1, 3-16:1), ER membrane (EC 2.3.1.20, 2.3.1.22, 2.3.1.26), encoded by ARE1 or ARE2 or DGA1. PMID 22345606.
- palmitoleoyl-CoA(4-) + diglyceride (1-16:1, 2-18:1) -> coenzyme A + triglyceride (1-16:1, 2-18:1, 3-16:1) in the endoplasmic reticulum membrane. diacylglycerol acyltransferase (1-16:1, 2-18:1, 3-16:1), ER membrane (EC 2.3.1.20, 2.3.1.22, 2.3.1.26), encoded by ARE1 or ARE2 or DGA1. PMID 22345606.
- palmitoleoyl-CoA(4-) + diglyceride (1-18:0, 2-16:1) -> coenzyme A + triglyceride (1-18:0, 2-16:1, 3-16:1) in the endoplasmic reticulum membrane. diacylglycerol acyltransferase (1-18:0, 2-16:1, 3-16:1), ER membrane (EC 2.3.1.20, 2.3.1.22, 2.3.1.26), encoded by ARE1 or ARE2 or DGA1. PMID 22345606.
- palmitoleoyl-CoA(4-) + diglyceride (1-18:0, 2-18:1) -> coenzyme A + triglyceride (1-18:0, 2-18:1, 3-16:1) in the endoplasmic reticulum membrane. diacylglycerol acyltransferase (1-18:0, 2-18:1, 3-16:1), ER membrane (EC 2.3.1.20, 2.3.1.22, 2.3.1.26), encoded by ARE1 or ARE2 or DGA1. PMID 22345606.
- palmitoleoyl-CoA(4-) + diglyceride (1-18:1, 2-16:1) -> coenzyme A + triglyceride (1-18:1, 2-16:1, 3-16:1) in the endoplasmic reticulum membrane. diacylglycerol acyltransferase (1-18:1, 2-16:1, 3-16:1), ER membrane (EC 2.3.1.20, 2.3.1.22, 2.3.1.26), encoded by ARE1 or ARE2 or DGA1. PMID 22345606.
- palmitoleoyl-CoA(4-) + diglyceride (1-18:1, 2-18:1) -> coenzyme A + triglyceride (1-18:1, 2-18:1, 3-16:1) in the endoplasmic reticulum membrane. diacylglycerol acyltransferase (1-18:1, 2-18:1, 3-16:1), ER membrane (EC 2.3.1.20, 2.3.1.22, 2.3.1.26), encoded by ARE1 or ARE2 or DGA1. PMID 22345606.
- stearoyl-CoA + diglyceride (1-16:0, 2-16:1) -> coenzyme A + triglyceride (1-16:0, 2-16:1, 3-18:0) in the endoplasmic reticulum membrane. diacylglycerol acyltransferase (1-16:0, 2-16:1, 3-18:0), ER membrane (EC 2.3.1.20, 2.3.1.22, 2.3.1.26), encoded by ARE1 or ARE2 or DGA1. PMID 22345606.
- stearoyl-CoA + diglyceride (1-16:0, 2-18:1) -> coenzyme A + triglyceride (1-16:0, 2-18:1, 3-18:0) in the endoplasmic reticulum membrane. diacylglycerol acyltransferase (1-16:0, 2-18:1, 3-18:0), ER membrane (EC 2.3.1.20, 2.3.1.22, 2.3.1.26), encoded by ARE1 or ARE2 or DGA1. PMID 22345606.
- stearoyl-CoA + diglyceride (1-16:1, 2-16:1) -> coenzyme A + triglyceride (1-16:1, 2-16:1, 3-18:0) in the endoplasmic reticulum membrane. diacylglycerol acyltransferase (1-16:1, 2-16:1, 3-18:0), ER membrane (EC 2.3.1.20, 2.3.1.22, 2.3.1.26), encoded by ARE1 or ARE2 or DGA1. PMID 22345606.
- stearoyl-CoA + diglyceride (1-16:1, 2-18:1) -> coenzyme A + triglyceride (1-16:1, 2-18:1, 3-18:0) in the endoplasmic reticulum membrane. diacylglycerol acyltransferase (1-16:1, 2-18:1, 3-18:0), ER membrane (EC 2.3.1.20, 2.3.1.22, 2.3.1.26), encoded by ARE1 or ARE2 or DGA1. PMID 22345606.
- stearoyl-CoA + diglyceride (1-18:0, 2-16:1) -> coenzyme A + triglyceride (1-18:0, 2-16:1, 3-18:0) in the endoplasmic reticulum membrane. diacylglycerol acyltransferase (1-18:0, 2-16:1, 3-18:0), ER membrane (EC 2.3.1.20, 2.3.1.22, 2.3.1.26), encoded by ARE1 or ARE2 or DGA1. PMID 22345606.
- stearoyl-CoA + diglyceride (1-18:0, 2-18:1) -> coenzyme A + triglyceride (1-18:0, 2-18:1, 3-18:0) in the endoplasmic reticulum membrane. diacylglycerol acyltransferase (1-18:0, 2-18:1, 3-18:0), ER membrane (EC 2.3.1.20, 2.3.1.22, 2.3.1.26), encoded by ARE1 or ARE2 or DGA1. PMID 22345606.
- stearoyl-CoA + diglyceride (1-18:1, 2-16:1) -> coenzyme A + triglyceride (1-18:1, 2-16:1, 3-18:0) in the endoplasmic reticulum membrane. diacylglycerol acyltransferase (1-18:1, 2-16:1, 3-18:0), ER membrane (EC 2.3.1.20, 2.3.1.22, 2.3.1.26), encoded by ARE1 or ARE2 or DGA1. PMID 22345606.
- stearoyl-CoA + diglyceride (1-18:1, 2-18:1) -> coenzyme A + triglyceride (1-18:1, 2-18:1, 3-18:0) in the endoplasmic reticulum membrane. diacylglycerol acyltransferase (1-18:1, 2-18:1, 3-18:0), ER membrane (EC 2.3.1.20, 2.3.1.22, 2.3.1.26), encoded by ARE1 or ARE2 or DGA1. PMID 22345606.
- oleoyl-CoA + diglyceride (1-16:0, 2-16:1) -> coenzyme A + triglyceride (1-16:0, 2-16:1, 3-18:1) in the endoplasmic reticulum membrane. diacylglycerol acyltransferase (1-16:0, 2-16:1, 3-18:1), ER membrane (EC 2.3.1.20, 2.3.1.22, 2.3.1.26), encoded by ARE1 or ARE2 or DGA1. PMID 22345606.
- oleoyl-CoA + diglyceride (1-16:0, 2-18:1) -> coenzyme A + triglyceride (1-16:0, 2-18:1, 3-18:1) in the endoplasmic reticulum membrane. diacylglycerol acyltransferase (1-16:0, 2-18:1, 3-18:1), ER membrane (EC 2.3.1.20, 2.3.1.22, 2.3.1.26), encoded by ARE1 or ARE2 or DGA1. PMID 22345606.
- oleoyl-CoA + diglyceride (1-16:1, 2-16:1) -> coenzyme A + triglyceride (1-16:1, 2-16:1, 3-18:1) in the endoplasmic reticulum membrane. diacylglycerol acyltransferase (1-16:1, 2-16:1, 3-18:1), ER membrane (EC 2.3.1.20, 2.3.1.22, 2.3.1.26), encoded by ARE1 or ARE2 or DGA1. PMID 22345606.
- oleoyl-CoA + diglyceride (1-16:1, 2-18:1) -> coenzyme A + triglyceride (1-16:1, 2-18:1, 3-18:1) in the endoplasmic reticulum membrane. diacylglycerol acyltransferase (1-16:1, 2-18:1, 3-18:1), ER membrane (EC 2.3.1.20, 2.3.1.22, 2.3.1.26), encoded by ARE1 or ARE2 or DGA1. PMID 22345606.
- oleoyl-CoA + diglyceride (1-18:0, 2-16:1) -> coenzyme A + triglyceride (1-18:0, 2-16:1, 3-18:1) in the endoplasmic reticulum membrane. diacylglycerol acyltransferase (1-18:0, 2-16:1, 3-18:1), ER membrane (EC 2.3.1.20, 2.3.1.22, 2.3.1.26), encoded by ARE1 or ARE2 or DGA1. PMID 22345606.
- oleoyl-CoA + diglyceride (1-18:0, 2-18:1) -> coenzyme A + triglyceride (1-18:0, 2-18:1, 3-18:1) in the endoplasmic reticulum membrane. diacylglycerol acyltransferase (1-18:0, 2-18:1, 3-18:1), ER membrane (EC 2.3.1.20, 2.3.1.22, 2.3.1.26), encoded by ARE1 or ARE2 or DGA1. PMID 22345606.
- oleoyl-CoA + diglyceride (1-18:1, 2-16:1) -> coenzyme A + triglyceride (1-18:1, 2-16:1, 3-18:1) in the endoplasmic reticulum membrane. diacylglycerol acyltransferase (1-18:1, 2-16:1, 3-18:1), ER membrane (EC 2.3.1.20, 2.3.1.22, 2.3.1.26), encoded by ARE1 or ARE2 or DGA1. PMID 22345606.
- oleoyl-CoA + diglyceride (1-18:1, 2-18:1) -> coenzyme A + triglyceride (1-18:1, 2-18:1, 3-18:1) in the endoplasmic reticulum membrane. diacylglycerol acyltransferase (1-18:1, 2-18:1, 3-18:1), ER membrane (EC 2.3.1.20, 2.3.1.22, 2.3.1.26), encoded by ARE1 or ARE2 or DGA1. PMID 22345606.
- H2O + 1-acyl-sn-glycerol 3-phosphate (16:0) -> 2 H+ + phosphate + 1-monoglyceride (16:0) in the cytoplasm. lysoPA phosphatase (16:0), cytoplasm, encoded by PHM8. PMID 22345606. model.S(601,1914) curated (PR #222)
- H2O + 1-acyl-sn-glycerol 3-phosphate (16:1) -> 2 H+ + phosphate + 1-monoglyceride (16:1) in the cytoplasm. lysoPA phosphatase (16:1), cytoplasm, encoded by PHM8. PMID 22345606. model.S(601,1915) curated (PR #222)
- H2O + 1-acyl-sn-glycerol 3-phosphate (18:0) -> 2 H+ + phosphate + 1-monoglyceride (18:0) in the cytoplasm. lysoPA phosphatase (18:0), cytoplasm, encoded by PHM8. PMID 22345606. model.S(601,1916) curated (PR #222)
- H2O + 1-acyl-sn-glycerol 3-phosphate (18:1) -> 2 H+ + phosphate + 1-monoglyceride (18:1) in the cytoplasm. lysoPA phosphatase (18:1), cytoplasm, encoded by PHM8. PMID 22345606. model.S(601,1917) curated (PR #222)
- H2O + 1-acyl-sn-glycerol 3-phosphate (16:0) -> phosphate + 2 H+ + 1-monoglyceride (16:0) in the vacuolar membrane. lysoPA phosphatase (16:0), vacuolar membrane (EC 3.1.3.4, 3.1.3.81), encoded by DPP1. PMID 22345606. model.S(1658,1918) curated (PR #222)
- H2O + 1-acyl-sn-glycerol 3-phosphate (16:1) -> phosphate + 2 H+ + 1-monoglyceride (16:1) in the vacuolar membrane. lysoPA phosphatase (16:1), vacuolar membrane (EC 3.1.3.4, 3.1.3.81), encoded by DPP1. PMID 22345606. model.S(1658,1919) curated (PR #222)
- H2O + 1-acyl-sn-glycerol 3-phosphate (18:0) -> phosphate + 2 H+ + 1-monoglyceride (18:0) in the vacuolar membrane. lysoPA phosphatase (18:0), vacuolar membrane (EC 3.1.3.4, 3.1.3.81), encoded by DPP1. PMID 22345606. model.S(1658,1920) curated (PR #222)
- H2O + 1-acyl-sn-glycerol 3-phosphate (18:1) -> phosphate + 2 H+ + 1-monoglyceride (18:1) in the vacuolar membrane. lysoPA phosphatase (18:1), vacuolar membrane (EC 3.1.3.4, 3.1.3.81), encoded by DPP1. PMID 22345606. model.S(1658,1921) curated (PR #222)
- H2O + 1-acyl-sn-glycerol 3-phosphate (16:0) -> phosphate + 2 H+ + 1-monoglyceride (16:0) in the Golgi membrane. lysoPA phosphatase (16:0), Golgi membrane (EC 3.1.3.-, 3.1.3.4), encoded by LPP1. PMID 22345606. model.S(1640,1922) curated (PR #222)
- H2O + 1-acyl-sn-glycerol 3-phosphate (16:1) -> phosphate + 2 H+ + 1-monoglyceride (16:1) in the Golgi membrane. lysoPA phosphatase (16:1), Golgi membrane (EC 3.1.3.-, 3.1.3.4), encoded by LPP1. PMID 22345606. model.S(1640,1923) curated (PR #222)
- H2O + 1-acyl-sn-glycerol 3-phosphate (18:0) -> phosphate + 2 H+ + 1-monoglyceride (18:0) in the Golgi membrane. lysoPA phosphatase (18:0), Golgi membrane (EC 3.1.3.-, 3.1.3.4), encoded by LPP1. PMID 22345606. model.S(1640,1924) curated (PR #222)
- H2O + 1-acyl-sn-glycerol 3-phosphate (18:1) -> phosphate + 2 H+ + 1-monoglyceride (18:1) in the Golgi membrane. lysoPA phosphatase (18:1), Golgi membrane (EC 3.1.3.-, 3.1.3.4), encoded by LPP1. PMID 22345606. model.S(1640,1925) curated (PR #222)
- H2O + diglyceride (1-16:0, 2-18:1) -> H+ + 1-monoglyceride (16:0) + oleate in the mitochondrion. DAG lipase (1-16:0, 2-18:1), mitochondrion (EC 3.1.1.3), encoded by TGL2. PMID 22345606.
- H2O + diglyceride (1-16:1, 2-18:1) -> H+ + oleate + 1-monoglyceride (16:1) in the mitochondrion. DAG lipase (1-16:1, 2-18:1), mitochondrion (EC 3.1.1.3), encoded by TGL2. PMID 22345606.
- H2O + diglyceride (1-18:0, 2-18:1) -> H+ + oleate + 1-monoglyceride (18:0) in the mitochondrion. DAG lipase (1-18:0, 2-18:1), mitochondrion (EC 3.1.1.3), encoded by TGL2. PMID 22345606.
- H2O + diglyceride (1-18:1, 2-18:1) -> H+ + oleate + 1-monoglyceride (18:1) in the mitochondrion. DAG lipase (1-18:1, 2-18:1), mitochondrion (EC 3.1.1.3), encoded by TGL2. PMID 22345606.
- H2O + 1-monoglyceride (16:0) -> H+ + palmitate + glycerol in the lipid particle. MAG lipase (1-16:0), lipid particle (EC 3.1.1.23), encoded by YJU3. PMID 22345606.
- H2O + 1-monoglyceride (18:0) -> H+ + stearate + glycerol in the lipid particle. MAG lipase (1-18:0), lipid particle (EC 3.1.1.23), encoded by YJU3. PMID 22345606.
- H2O + 1-monoglyceride (18:1) -> H+ + oleate + glycerol in the lipid particle. MAG lipase (1-18:1), lipid particle (EC 3.1.1.23), encoded by YJU3. PMID 22345606.
- H2O + phosphatidylcholine (1-16:0, 2-16:1) -> H+ + palmitoleate + 1-acylglycerophosphocholine (16:0) in the lipid particle. PC phospholipase A2 (1-16:0, 2-16:1), lipid particle (EC 3.1.1.3), encoded by TGL4. PMID 22345606.
- H2O + phosphatidylcholine (1-16:1, 2-16:1) -> H+ + palmitoleate + 1-acylglycerophosphocholine (16:1) in the lipid particle. PC phospholipase A2 (1-16:1, 2-16:1), lipid particle (EC 3.1.1.3), encoded by TGL4. PMID 22345606.
- H2O + phosphatidylcholine (1-18:0, 2-16:1) -> H+ + palmitoleate + 1-acylglycerophosphocholine (18:0) in the lipid particle. PC phospholipase A2 (1-18:0, 2-16:1), lipid particle (EC 3.1.1.3), encoded by TGL4. PMID 22345606.
- H2O + phosphatidylcholine (1-18:1, 2-16:1) -> H+ + palmitoleate + 1-acylglycerophosphocholine (18:1) in the lipid particle. PC phospholipase A2 (1-18:1, 2-16:1), lipid particle (EC 3.1.1.3), encoded by TGL4. PMID 22345606.
- H2O + phosphatidylcholine (1-16:0, 2-18:1) -> H+ + oleate + 1-acylglycerophosphocholine (16:0) in the lipid particle. PC phospholipase A2 (1-16:0, 2-18:1), lipid particle (EC 3.1.1.3), encoded by TGL4. PMID 22345606.
- H2O + phosphatidylcholine (1-16:1, 2-18:1) -> H+ + oleate + 1-acylglycerophosphocholine (16:1) in the lipid particle. PC phospholipase A2 (1-16:1, 2-18:1), lipid particle (EC 3.1.1.3), encoded by TGL4. PMID 22345606.